One subsystem of EMBL GEMs Bacillus rubiinfantis, a genome-scale metabolic model of Bacillus rubiinfantis: 8 reactions and 8 genes.
The model file names no subsystems; reactions are grouped by the subsystem or pathway that their identifiers have in BiGG, VMH, KEGG or MetaCyc, so a group may be only a fragment of its pathway.

reaction | equation | compartment | EC | gene rule | PMID
D-alanine-D-alanine dipeptidase | D-Alanyl-D-alanine + H2O -> 2 D-Alanine | cytosol | 3.4.13.22 | WP_042353902.1 | -
L-alanyl-gamma-L-glutamate peptidase | L-alanine-L-glutamate + H2O -> L-Alanine + L-Glutamate | cytosol | 3.4.13.18 | WP_042355123.1 | -
Murein D,D-endopeptidase (murein4px4p) (periplasm) | H2O + Two disacharide linked murein units, tetrapeptide corsslinked tetrapeptide (A2pm->D-ala) (middle of chain) -> Two linked disacharide tetrapeptide murein units (uncrosslinked, middle of chain) | periplasm | - | WP_082193187.1 | -
Murein L,D-endopeptidase (murein3px3p) (periplasm) | H2O + Two disacharide linked murein units, tripeptide crosslinked tripeptide (A2pm->A2pm) (middle of chain) -> Two linked disacharide tripeptide murein units (uncrosslinked, middle of chain) | periplasm | - | WP_042354558.1 or WP_042354922.1 or WP_042355232.1 or WP_042356225.1 | -
Murein lytic transglycosylase (murein3p3p) (periplasm) | Two linked disacharide tripeptide murein units (uncrosslinked, middle of chain) -> 2 N-Acetyl-D-glucosamine(anhydrous)N-Acetylmuramyl-tripeptide | periplasm | - | - | -
N-Acetyl-D-glucosamine(anhydrous)N-Acetylmuramyl-tripeptide amidase (periplasm) | N-Acetyl-D-glucosamine(anhydrous)N-Acetylmuramyl-tripeptide + H2O -> L-alanine-D-glutamate-meso-2,6-diaminoheptanedioate + N-Acetyl-D-glucosamine(anhydrous)N-Acetylmuramic acid | periplasm | - | WP_052404818.1 | -
Murein lytic transglycosylase (murein4p3p) (periplasm) | Two linked disacharide tetrapeptide and tripeptide murein units (uncrosslinked, middle of chain) -> N-Acetyl-D-glucosamine(anhydrous)N-Acetylmuramyl-tripeptide + N-Acetyl-D-glucosamine(anhydrous)N-Acetylmuramyl-tetrapeptide | periplasm | - | - | -
N-Acetyl-D-glucosamine(anhydrous)N-Acetylmuramyl-tetrapeptide amidase (periplasm) | N-Acetyl-D-glucosamine(anhydrous)N-Acetylmuramyl-tetrapeptide + H2O -> L-alanine-D-glutamate-meso-2,6-diaminoheptanedioate-D-alanine + N-Acetyl-D-glucosamine(anhydrous)N-Acetylmuramic acid | periplasm | - | WP_052404818.1 | -

Genes: WP_052404818.1, WP_042353902.1, WP_042355123.1, WP_082193187.1, WP_042354558.1, WP_042354922.1, WP_042355232.1, WP_042356225.1

Subsystem: Murein Recycling